One subsystem of Methanospirillum_hungatei_JF-1 (thepanlab/ProStoichiometric), a genome-scale metabolic model of Methanospirillum hungatei: 9 reactions and 11 genes.
The model file names no subsystems; reactions are grouped by the subsystem or pathway that their identifiers have in BiGG, VMH, KEGG or MetaCyc, so a group may be only a fragment of its pathway.

1. Phosphoribosyl-AMP cyclohydrolase, EC 3.5.4.19
   H2O + 1-(5-Phosphoribosyl)-AMP => 1-(5-Phosphoribosyl)-5-[(5-phosphoribosylamino)methylideneamino]imidazole-4-carboxamide  (cytosol)
   Genes: WP_204223082.1
   Rhea 20049, 20050; KEGG R04037; MetaNetX MNXR103154

2. 1-(5-phosphoribosyl)-5-[(5-phosphoribosylamino)methylideneamino)imidazole-4-carboxamide isomerase, EC 5.3.1.16
   1-(5-Phosphoribosyl)-5-[(5-phosphoribosylamino)methylideneamino]imidazole-4-carboxamide <=> 5-[(5-phospho-1-deoxyribulos-1-ylamino)methylideneamino]-1-(5-phosphoribosyl)imidazole-4-carboxamide  (cytosol)
   Genes: WP_011447950.1 or WP_011449584.1
   Rhea 15469, 15470; KEGG R04640; MetaNetX MNXR103169

3. Imidazole-glycerol-3-phosphate synthase, EC 2.4.2.-, 4.1.3.-
   L-Glutamine + 5-[(5-phospho-1-deoxyribulos-1-ylamino)methylideneamino]-1-(5-phosphoribosyl)imidazole-4-carboxamide => 5-Amino-1-(5-Phospho-D-ribosyl)imidazole-4-carboxamide + D-erythro-1-(Imidazol-4-yl)glycerol 3-phosphate + L-Glutamate + H+  (cytosol)
   Genes: WP_011447986.1 or WP_011449531.1 or (WP_011447986.1 and WP_011449531.1)
   Rhea 24793, 24794; KEGG R04558; MetaNetX MNXR100811

4. Imidazoleglycerol-phosphate dehydratase, EC 4.2.1.19
   D-erythro-1-(Imidazol-4-yl)glycerol 3-phosphate => H2O + 3-(Imidazol-4-yl)-2-oxopropyl phosphate  (cytosol)
   Genes: WP_011447949.1
   Rhea 11040, 11041; KEGG R03457; MetaNetX MNXR100813

5. Histidinol-phosphate transaminase, EC 2.6.1.9
   L-Glutamate + 3-(Imidazol-4-yl)-2-oxopropyl phosphate => 2-Oxoglutarate + L-Histidinol phosphate  (cytosol)
   Genes: WP_011449483.1
   Rhea 23744, 23745; KEGG R03243; MetaNetX MNXR95852

6. Histidinol-phosphatase, EC 3.1.3.15
   H2O + L-Histidinol phosphate => L-Histidinol + Phosphate  (cytosol)
   Genes: WP_011447949.1
   Rhea 14465, 14466; KEGG R03013; MetaNetX MNXR100642

7. Histidinol dehydrogenase, EC 1.1.1.23
   H2O + L-Histidinol + 2 NAD+ => 3 H+ + L-Histidine + 2 NADH  (cytosol)
   Genes: WP_048067540.1
   Rhea 20641, 20642; KEGG R01158; MetaNetX MNXR100587

8. Phosphoribosylpyrophosphate synthetase, EC 2.7.6.1
   ATP + Alpha-D-Ribose 5-phosphate <=> AMP + H+ + 5-Phospho-alpha-D-ribose 1-diphosphate  (cytosol)
   Genes: WP_011448004.1
   MetaNetX MNXR103215

9. ATP phosphoribosyltransferase, EC 2.4.2.17
   ATP + 5-Phospho-alpha-D-ribose 1-diphosphate => Diphosphate + 1-(5-Phosphoribosyl)-ATP  (cytosol)
   Genes: WP_011447951.1 or WP_011449017.1
   Rhea 18473, 18474; KEGG R01071; MetaNetX MNXR96132

Genes: WP_011447951.1, WP_011449017.1, WP_048067540.1, WP_011447949.1, WP_011449483.1, WP_011447986.1, WP_011449531.1, WP_204223082.1, WP_011447950.1, WP_011449584.1, WP_011448004.1

Subsystem: Histidine metabolism